# Terpenoid backbone biosynthesis - Novosphingobium sp. THN1
KEGG pathway not00900
Organism: Novosphingobium sp. THN1 (Prokaryotes > Bacteria > Alphaproteobacteria > Novosphingobium)
The steps and any description are KEGG's general ones. This genome's genes are matched to them by orthology.
Only part of this genome's gene assignments is listed here.
Class: Metabolism > Metabolism of terpenoids and polyketides

[C5 isoprenoid biosynthesis, non-mevalonate pathway (module M00096, partly present)]
(1) D-Glyceraldehyde 3-phosphate + Pyruvate <=> 1-Deoxy-D-xylulose 5-phosphate. Pyruvate + D-Glyceraldehyde 3-phosphate <=> 1-Deoxy-D-xylulose 5-phosphate + CO2 (R05636, EC 2.2.1.7). Catalysed by 1-deoxy-D-xylulose-5-phosphate synthase: C7W88_05310.
(2) 1-Deoxy-D-xylulose 5-phosphate => 2-C-Methyl-D-erythritol 4-phosphate. 2-C-Methyl-D-erythritol 4-phosphate + NADP+ <=> 1-Deoxy-D-xylulose 5-phosphate + NADPH + H+ (R05688, EC 1.1.1.267). Catalysed by 1-deoxy-D-xylulose-5-phosphate reductoisomerase: C7W88_10325.
(3) 2-C-Methyl-D-erythritol 4-phosphate => 4-(Cytidine 5'-diphospho)-2-C-methyl-D-erythritol. 2-C-Methyl-D-erythritol 4-phosphate + CTP <=> 4-(Cytidine 5'-diphospho)-2-C-methyl-D-erythritol + Diphosphate (R05633, EC 2.7.7.60). Catalysed by 2-C-methyl-D-erythritol 4-phosphate cytidylyltransferase / 2-C-methyl-D-erythritol 2,4-cyclodiphosphate synthase: C7W88_13385.
(4) 4-(Cytidine 5'-diphospho)-2-C-methyl-D-erythritol => 2-Phospho-4-(cytidine 5'-diphospho)-2-C-methyl-D-erythritol. 4-(Cytidine 5'-diphospho)-2-C-methyl-D-erythritol + ATP <=> 2-Phospho-4-(cytidine 5'-diphospho)-2-C-methyl-D-erythritol + ADP (R05634, EC 2.7.1.148). Catalysed by 4-diphosphocytidyl-2-C-methyl-D-erythritol kinase: C7W88_11715.
(5) 2-Phospho-4-(cytidine 5'-diphospho)-2-C-methyl-D-erythritol => 2-C-Methyl-D-erythritol 2,4-cyclodiphosphate. 2-Phospho-4-(cytidine 5'-diphospho)-2-C-methyl-D-erythritol <=> 2-C-Methyl-D-erythritol 2,4-cyclodiphosphate + CMP (R05637, EC 4.6.1.12). Catalysed by 2-C-methyl-D-erythritol 4-phosphate cytidylyltransferase / 2-C-methyl-D-erythritol 2,4-cyclodiphosphate synthase: C7W88_13385.
(6) 2-C-Methyl-D-erythritol 2,4-cyclodiphosphate => 1-Hydroxy-2-methyl-2-butenyl 4-diphosphate. 2-C-Methyl-D-erythritol 2,4-cyclodiphosphate + 2 Reduced ferredoxin <=> 1-Hydroxy-2-methyl-2-butenyl 4-diphosphate + H2O + 2 Oxidized ferredoxin (R08689, EC 1.17.7.1). Catalysed by (E)-4-hydroxy-3-methylbut-2-enyl-diphosphate synthase: C7W88_06580. Alternatively: 1-Hydroxy-2-methyl-2-butenyl 4-diphosphate + H2O + Oxidized flavodoxin <=> 2-C-Methyl-D-erythritol 2,4-cyclodiphosphate + Reduced flavodoxin (R10859, EC 1.17.7.3). Catalysed by (E)-4-hydroxy-3-methylbut-2-enyl-diphosphate synthase: C7W88_06580.
(7) 1-Hydroxy-2-methyl-2-butenyl 4-diphosphate => Isopentenyl diphosphate. 1-Hydroxy-2-methyl-2-butenyl 4-diphosphate + 2 Reduced ferredoxin + 2 H+ <=> Isopentenyl diphosphate + 2 Oxidized ferredoxin + H2O (R05884, EC 1.17.7.4). Catalysed by 4-hydroxy-3-methylbut-2-en-1-yl diphosphate reductase: C7W88_09540.
(8) Isopentenyl diphosphate <=> Dimethylallyl diphosphate. Reaction R01123.

[Further reactions]
  Acetyl-CoA <=> Acetoacetyl-CoA. 2 Acetyl-CoA <=> CoA + Acetoacetyl-CoA (R00238, EC 2.3.1.9). Catalysed by acetyl-CoA C-acetyltransferase: C7W88_00765, C7W88_08270, C7W88_08565, C7W88_08760, C7W88_14510, C7W88_14725, C7W88_15375, C7W88_16035, C7W88_20790, C7W88_20830.
  1-Hydroxy-2-methyl-2-butenyl 4-diphosphate => Dimethylallyl diphosphate. Dimethylallyl diphosphate + 2 Oxidized ferredoxin + H2O <=> 1-Hydroxy-2-methyl-2-butenyl 4-diphosphate + 2 Reduced ferredoxin + 2 H+ (R08210, EC 1.17.7.4). Catalysed by 4-hydroxy-3-methylbut-2-en-1-yl diphosphate reductase: C7W88_09540.
  trans,trans-Farnesyl diphosphate => di-trans,poly-cis-Undecaprenyl diphosphate. trans,trans-Farnesyl diphosphate + 8 Isopentenyl diphosphate <=> di-trans,poly-cis-Undecaprenyl diphosphate + 8 Diphosphate (R06447, EC 2.5.1.31). Catalysed by undecaprenyl diphosphate synthase: uppS (C7W88_10315).
  trans,trans-Farnesyl diphosphate => all-trans-Octaprenyl diphosphate. trans,trans-Farnesyl diphosphate + 5 Isopentenyl diphosphate <=> all-trans-Octaprenyl diphosphate + 5 Diphosphate (R09248, EC 2.5.1.90). Catalysed by octaprenyl-diphosphate synthase: C7W88_10200.
  Geranylgeranyl diphosphate => Phytyl diphosphate. Geranylgeranyl diphosphate + 3 H+ + 3 NADPH <=> Phytyl diphosphate + 3 NADP+ (R02063, EC 1.3.1.83). Catalysed by geranylgeranyl diphosphate/geranylgeranyl-bacteriochlorophyllide a reductase: C7W88_00530.
